Nitrogen metabolism in an organism or community that the file does not name
Subsystem of . (ModelSEED/MicrobiomeNotebooks), a genome-scale metabolic model of an organism or community that the file does not name. It holds 4 reactions and 3 genes.
The model file names no subsystems; reactions are grouped by the subsystem or pathway that their identifiers have in BiGG, VMH, KEGG or MetaCyc, so a group may be only a fragment of its pathway.

1. carbonate hydro-lyase (carbon-dioxide-forming) (rxn00102_c0), EC 4.2.1.1
   H+ + H2CO3 ⇌ H2O + CO2  (cytosol)
   Genes: LGPOLK_09340 or LGPOLK_09340

2. ammonia:NAD+ oxidoreductase (rxn00109_c0), EC 1.7.1.10, 1.7.99.1
   H2O + NAD + NH3 ⇌ NADH + 2 H+ + Hydroxylamine  (cytosol)
   Genes: LGPOLK_12015

3. Ammonia:ferredoxin oxidoreductase (rxn05893_c0), EC 1.7.7.1
   8 H+ + Nitrite + 6 Reducedferredoxin → 2 H2O + NH3 + 6 Oxidizedferredoxin  (cytosol)
   Genes: LGPOLK_02445

4. carbamate hydro-lyase (rxn05064_c0), EC 3.5.1.110, 4.2.1.104
   2 H+ + Carbamate → CO2 + NH3  (cytosol)

Genes: LGPOLK_09340, LGPOLK_12015, LGPOLK_02445